A KEGG organism pathway
Organism: Leptospira kmetyi (Prokaryotes > Bacteria > Spirochaetota > Leptospira) (part 1 of 2)
Derived from the reference map by orthology, which does not show that the pathway is active here.

Reaction sequence 1:
(1) Pyruvate <=> (S)-2-Acetolactate. (S)-2-Acetolactate + CO2 <=> 2 Pyruvate (R00226, EC 2.2.1.6). Catalysed by acetolactate synthase I/II/III large subunit: ilvB (EFP84_03390), ilvB (EFP84_06850); acetolactate synthase I/III small subunit: ilvN (EFP84_03385).
(2) (S)-2-Acetolactate <=> 3-Hydroxy-3-methyl-2-oxobutanoic acid (R05071, EC 1.1.1.86). Catalysed by ketol-acid reductoisomerase: ilvC (EFP84_10380).
(3) 3-Hydroxy-3-methyl-2-oxobutanoic acid <=> (R)-2,3-Dihydroxy-3-methylbutanoate. (R)-2,3-Dihydroxy-3-methylbutanoate + NADP+ <=> 3-Hydroxy-3-methyl-2-oxobutanoic acid + NADPH + H+ (R04440, EC 1.1.1.86). Catalysed by ketol-acid reductoisomerase: ilvC.
  Alternative to steps 2-3: (S)-2-Acetolactate => (R)-2,3-Dihydroxy-3-methylbutanoate. (R)-2,3-Dihydroxy-3-methylbutanoate + NADP+ <=> (S)-2-Acetolactate + NADPH + H+ (R04439, EC 1.1.1.86). Catalysed by ketol-acid reductoisomerase: ilvC.
(4) (R)-2,3-Dihydroxy-3-methylbutanoate <=> 3-Methyl-2-oxobutanoic acid. (R)-2,3-Dihydroxy-3-methylbutanoate <=> 3-Methyl-2-oxobutanoic acid + H2O (R04441, EC 4.2.1.9). Catalysed by dihydroxy-acid dehydratase: ilvD (EFP84_04240).
(5) 3-Methyl-2-oxobutanoic acid <=> L-Valine. L-Valine + 2-Oxoglutarate <=> 3-Methyl-2-oxobutanoic acid + L-Glutamate (R01214, EC 2.6.1.42). Catalysed by branched-chain amino acid aminotransferase: EFP84_10865.
(6) New starting compound: 2-Oxobutanoate <=> (S)-2-Aceto-2-hydroxybutanoate. Pyruvate + 2-Oxobutanoate <=> (S)-2-Aceto-2-hydroxybutanoate + CO2 (R08648, EC 2.2.1.6). Catalysed by acetolactate synthase I/II/III large subunit: ilvB; acetolactate synthase I/III small subunit: ilvN.
(7) (S)-2-Aceto-2-hydroxybutanoate <=> (R)-3-Hydroxy-3-methyl-2-oxopentanoate (R05069, EC 1.1.1.86). Catalysed by ketol-acid reductoisomerase: ilvC.
(8) (R)-3-Hydroxy-3-methyl-2-oxopentanoate <=> (R)-2,3-Dihydroxy-3-methylpentanoate. (R)-2,3-Dihydroxy-3-methylpentanoate + NADP+ <=> (R)-3-Hydroxy-3-methyl-2-oxopentanoate + NADPH + H+ (R05068, EC 1.1.1.86). Catalysed by ketol-acid reductoisomerase: ilvC.
(9) (R)-2,3-Dihydroxy-3-methylpentanoate <=> (S)-3-Methyl-2-oxopentanoic acid. (R)-2,3-Dihydroxy-3-methylpentanoate <=> (S)-3-Methyl-2-oxopentanoic acid + H2O (R05070, EC 4.2.1.9). Catalysed by dihydroxy-acid dehydratase: ilvD.
(10) (S)-3-Methyl-2-oxopentanoic acid <=> L-Isoleucine. L-Isoleucine + 2-Oxoglutarate <=> (S)-3-Methyl-2-oxopentanoic acid + L-Glutamate (R02199, EC 2.6.1.42). Catalysed by branched-chain amino acid aminotransferase: EFP84_10865.

Reaction sequence 2:
(1) L-Aspartate <=> 4-Phospho-L-aspartate. ATP + L-Aspartate <=> ADP + 4-Phospho-L-aspartate (R00480, EC 2.7.2.4). Catalysed by aspartate kinase: EFP84_14000.
(2) 4-Phospho-L-aspartate <=> L-Aspartate 4-semialdehyde. L-Aspartate 4-semialdehyde + Orthophosphate + NADP+ <=> 4-Phospho-L-aspartate + NADPH + H+ (R02291, EC 1.2.1.11). Catalysed by aspartate-semialdehyde dehydrogenase: asd (EFP84_19735).
(3) L-Aspartate 4-semialdehyde <=> (2S,4S)-4-Hydroxy-2,3,4,5-tetrahydrodipicolinate. L-Aspartate 4-semialdehyde + Pyruvate <=> (2S,4S)-4-Hydroxy-2,3,4,5-tetrahydrodipicolinate + H2O (R10147, EC 4.3.3.7). Catalysed by 4-hydroxy-tetrahydrodipicolinate synthase: EFP84_16995.
(4) (2S,4S)-4-Hydroxy-2,3,4,5-tetrahydrodipicolinate <=> 2,3,4,5-Tetrahydrodipicolinate. 2,3,4,5-Tetrahydrodipicolinate + NAD+ + H2O <=> (2S,4S)-4-Hydroxy-2,3,4,5-tetrahydrodipicolinate + NADH + H+ (R04198, EC 1.17.1.8). Catalysed by 4-hydroxy-tetrahydrodipicolinate reductase: EFP84_17000. Alternatively: 2,3,4,5-Tetrahydrodipicolinate + NADP+ + H2O <=> (2S,4S)-4-Hydroxy-2,3,4,5-tetrahydrodipicolinate + NADPH + H+ (R04199, EC 1.17.1.8). Catalysed by 4-hydroxy-tetrahydrodipicolinate reductase: EFP84_17000.
(5) 2,3,4,5-Tetrahydrodipicolinate <=> LL-2,6-Diaminoheptanedioate. LL-2,6-Diaminoheptanedioate + 2-Oxoglutarate <=> 2,3,4,5-Tetrahydrodipicolinate + L-Glutamate + H2O (R07613, EC 2.6.1.83). Catalysed by LL-diaminopimelate aminotransferase: EFP84_16805.
(6) LL-2,6-Diaminoheptanedioate <=> meso-2,6-Diaminoheptanedioate (R02735, EC 5.1.1.7). Catalysed by diaminopimelate epimerase: EFP84_11235.
(7) meso-2,6-Diaminoheptanedioate <=> L-Lysine. meso-2,6-Diaminoheptanedioate <=> L-Lysine + CO2 (R00451, EC 4.1.1.20). Catalysed by diaminopimelate decarboxylase: EFP84_07145.

Reaction sequence 3:
(1) Chorismate <=> Anthranilate. Chorismate + Ammonia <=> Anthranilate + Pyruvate + H2O (R00985, EC 4.1.3.27). Catalysed by anthranilate synthase component I: EFP84_06840, trpE (EFP84_09095); anthranilate synthase component II: EFP84_06835, EFP84_09090. Alternatively: Chorismate + L-Glutamine <=> Anthranilate + Pyruvate + L-Glutamate (R00986, EC 4.1.3.27). Catalysed by anthranilate synthase component I: EFP84_06840, trpE; anthranilate synthase component II: EFP84_06835, EFP84_09090.
(2) Anthranilate <=> N-(5-Phospho-D-ribosyl)anthranilate. N-(5-Phospho-D-ribosyl)anthranilate + Diphosphate <=> Anthranilate + 5-Phospho-alpha-D-ribose 1-diphosphate (R01073, EC 2.4.2.18). Catalysed by anthranilate phosphoribosyltransferase: trpD (EFP84_17270).
(3) N-(5-Phospho-D-ribosyl)anthranilate <=> 1-(2-Carboxyphenylamino)-1-deoxy-D-ribulose 5-phosphate (R03509, EC 5.3.1.24). Catalysed by phosphoribosylanthranilate isomerase: EFP84_01360.
(4) 1-(2-Carboxyphenylamino)-1-deoxy-D-ribulose 5-phosphate <=> Indoleglycerol phosphate. 1-(2-Carboxyphenylamino)-1-deoxy-D-ribulose 5-phosphate <=> Indoleglycerol phosphate + CO2 + H2O (R03508, EC 4.1.1.48). Catalysed by indole-3-glycerol phosphate synthase: trpC (EFP84_15975).
(5) Indoleglycerol phosphate <=> L-Tryptophan. L-Serine + Indoleglycerol phosphate <=> L-Tryptophan + D-Glyceraldehyde 3-phosphate + H2O (R02722, EC 4.2.1.20). Catalysed by tryptophan synthase alpha chain: EFP84_17085; tryptophan synthase beta chain: trpB (EFP84_17080).

Reaction sequence 4:
(1) L-Aspartate <=> 4-Phospho-L-aspartate. Reaction R00480 (EFP84_14000), as in step 1 of reaction sequence 2.
(2) 4-Phospho-L-aspartate <=> L-Aspartate 4-semialdehyde. Reaction R02291 (asd), as in step 2 of reaction sequence 2.
(3) L-Aspartate 4-semialdehyde <=> L-Homoserine. L-Homoserine + NAD+ <=> L-Aspartate 4-semialdehyde + NADH + H+ (R01773, EC 1.1.1.3). Catalysed by homoserine dehydrogenase: EFP84_09055. Alternatively: L-Homoserine + NADP+ <=> L-Aspartate 4-semialdehyde + NADPH + H+ (R01775, EC 1.1.1.3). Catalysed by homoserine dehydrogenase: EFP84_09055.
(4) L-Homoserine <=> O-Phospho-L-homoserine. ATP + L-Homoserine <=> ADP + O-Phospho-L-homoserine (R01771, EC 2.7.1.39). Catalysed by homoserine kinase: thrB (EFP84_01290).
(5) O-Phospho-L-homoserine <=> L-Threonine. O-Phospho-L-homoserine + H2O <=> L-Threonine + Orthophosphate (R01466, EC 4.2.3.1). Catalysed by threonine synthase: thrC (EFP84_13005).

Reaction sequence 5:
(1) L-Valine <=> 3-Methyl-2-oxobutanoic acid. Reaction R01214 (EFP84_10865), as in step 5 of reaction sequence 1.
(2) 3-Methyl-2-oxobutanoic acid <=> 2-Dehydropantoate. 5,10-Methylenetetrahydrofolate + 3-Methyl-2-oxobutanoic acid + H2O <=> Tetrahydrofolate + 2-Dehydropantoate (R01226, EC 2.1.2.11). Catalysed by 3-methyl-2-oxobutanoate hydroxymethyltransferase: panB (EFP84_12570).
(3) 2-Dehydropantoate <=> (R)-Pantoate. (R)-Pantoate + NADP+ <=> 2-Dehydropantoate + NADPH + H+ (R02472, EC 1.1.1.169). Catalysed by 2-dehydropantoate 2-reductase: EFP84_01535, EFP84_08995.
(4) New starting compound: L-Aspartate <=> beta-Alanine. L-Aspartate <=> beta-Alanine + CO2 (R00489, EC 4.1.1.11). Catalysed by aspartate 1-decarboxylase: EFP84_18420.
(5) (R)-Pantoate + beta-Alanine <=> Pantothenate. ATP + (R)-Pantoate + beta-Alanine <=> AMP + Diphosphate + Pantothenate (R02473, EC 6.3.2.1). Catalysed by pantoate--beta-alanine ligase: EFP84_03160.

Reaction sequence 6:
(1) 3-Methyl-2-oxobutanoic acid + Acetyl-CoA <=> alpha-Isopropylmalate. alpha-Isopropylmalate + CoA <=> Acetyl-CoA + 3-Methyl-2-oxobutanoic acid + H2O (R01213, EC 2.3.3.13). Catalysed by 2-isopropylmalate synthase: EFP84_01580, EFP84_06700.
(2) alpha-Isopropylmalate <=> (2R,3S)-3-Isopropylmalate. alpha-Isopropylmalate <=> 2-Isopropylmaleate + H2O (R03968, EC 4.2.1.33). Catalysed by 3-isopropylmalate/(R)-2-methylmalate dehydratase large subunit: leuC (EFP84_01110), leuC (EFP84_14155); 3-isopropylmalate/(R)-2-methylmalate dehydratase small subunit: leuD (EFP84_01115), leuD (EFP84_14160). Then: (2R,3S)-3-Isopropylmalate <=> 2-Isopropylmaleate + H2O (R04001, EC 4.2.1.33). Catalysed by 3-isopropylmalate/(R)-2-methylmalate dehydratase large subunit: leuC; 3-isopropylmalate/(R)-2-methylmalate dehydratase small subunit: leuD.
(3) (2R,3S)-3-Isopropylmalate => 4-Methyl-2-oxopentanoate. (2R,3S)-3-Isopropylmalate + NAD+ <=> (2S)-2-Isopropyl-3-oxosuccinate + NADH + H+ (R04426, EC 1.1.1.85). Catalysed by 3-isopropylmalate dehydrogenase: leuB (EFP84_01375). Then: 4-Methyl-2-oxopentanoate + CO2 <=> (2S)-2-Isopropyl-3-oxosuccinate (R01652). Non-enzymatic.

Reaction sequence 7:
(1) D-Glucose 1-phosphate <=> dTDP-glucose. dTTP + D-Glucose 1-phosphate <=> Diphosphate + dTDP-glucose (R02328, EC 2.7.7.24). Catalysed by glucose-1-phosphate thymidylyltransferase: EFP84_12855, rfbA (EFP84_18180).
(2) dTDP-glucose <=> dTDP-4-oxo-6-deoxy-D-glucose. dTDP-glucose <=> dTDP-4-oxo-6-deoxy-D-glucose + H2O (R06513, EC 4.2.1.46). Catalysed by dTDP-glucose 4,6-dehydratase: rfbB (EFP84_18175).
(3) dTDP-4-oxo-6-deoxy-D-glucose <=> dTDP-4-dehydro-beta-L-rhamnose (R06514, EC 5.1.3.13). Catalysed by dTDP-4-dehydrorhamnose 3,5-epimerase: rfbC (EFP84_18165).
(4) dTDP-4-dehydro-beta-L-rhamnose <=> dTDP-L-rhamnose. dTDP-L-rhamnose + NADP+ <=> dTDP-4-dehydro-beta-L-rhamnose + NADPH + H+ (R02777, EC 1.1.1.133). Catalysed by dTDP-4-dehydrorhamnose reductase: EFP84_17960, EFP84_18075, rfbD (EFP84_18170).

Reaction sequence 8:
(1) L-Serine <=> O-Acetyl-L-serine. L-Serine + Acetyl-CoA <=> O-Acetyl-L-serine + CoA (R00586, EC 2.3.1.30). Catalysed by serine O-acetyltransferase: EFP84_00340, cysE (EFP84_11145).
(2) O-Acetyl-L-serine + Hydrogen sulfide <=> L-Cysteine. O-Acetyl-L-serine + Hydrogen sulfide <=> L-Cysteine + Acetate (R00897, EC 2.5.1.47). Catalysed by cysteine synthase: EFP84_17820, cysK (EFP84_18360).

Reaction sequence 9 (genes listed for only part of it):
(1) 5-Phospho-alpha-D-ribose 1-diphosphate <=> 1-(5-Phospho-D-ribosyl)-ATP. 1-(5-Phospho-D-ribosyl)-ATP + Diphosphate <=> ATP + 5-Phospho-alpha-D-ribose 1-diphosphate (R01071, EC 2.4.2.17). Catalysed by ATP phosphoribosyltransferase: EFP84_16340; ATP phosphoribosyltransferase regulatory subunit: EFP84_07415.
(2) 1-(5-Phospho-D-ribosyl)-ATP <=> Phosphoribosyl-AMP. 1-(5-Phospho-D-ribosyl)-ATP + H2O <=> Phosphoribosyl-AMP + Diphosphate (R04035, EC 3.6.1.31). Catalysed by phosphoribosyl-ATP pyrophosphohydrolase: hisE (EFP84_15290).
(3) Phosphoribosyl-AMP <=> 5-(5-Phospho-D-ribosylaminoformimino)-1-(5-phosphoribosyl)-imidazole-4-carboxamide. Phosphoribosyl-AMP + H2O <=> 5-(5-Phospho-D-ribosylaminoformimino)-1-(5-phosphoribosyl)-imidazole-4-carboxamide (R04037, EC 3.5.4.19). Catalysed by phosphoribosyl-AMP cyclohydrolase: EFP84_13665.
(4) 5-(5-Phospho-D-ribosylaminoformimino)-1-(5-phosphoribosyl)-imidazole-4-carboxamide <=> N-(5'-Phospho-D-1'-ribulosylformimino)-5-amino-1-(5''-phospho-D-ribosyl)-4-imidazolecarboxamide (R04640, EC 5.3.1.16). Catalysed by phosphoribosylformimino-5-aminoimidazole carboxamide ribotide isomerase: hisA (EFP84_11440).
(5) N-(5'-Phospho-D-1'-ribulosylformimino)-5-amino-1-(5''-phospho-D-ribosyl)-4-imidazolecarboxamide <=> D-erythro-1-(Imidazol-4-yl)glycerol 3-phosphate. N-(5'-Phospho-D-1'-ribulosylformimino)-5-amino-1-(5''-phospho-D-ribosyl)-4-imidazolecarboxamide + L-Glutamine <=> D-erythro-1-(Imidazol-4-yl)glycerol 3-phosphate + 1-(5'-Phosphoribosyl)-5-amino-4-imidazolecarboxamide + L-Glutamate (R04558, EC 4.3.2.10). Catalysed by imidazole glycerol-phosphate synthase subunit HisF: hisF (EFP84_03120), hisF (EFP84_17990); imidazole glycerol-phosphate synthase subunit HisH: hisH (EFP84_11435), hisH (EFP84_17995).
(6) D-erythro-1-(Imidazol-4-yl)glycerol 3-phosphate <=> 3-(Imidazol-4-yl)-2-oxopropyl phosphate. D-erythro-1-(Imidazol-4-yl)glycerol 3-phosphate <=> 3-(Imidazol-4-yl)-2-oxopropyl phosphate + H2O (R03457, EC 4.2.1.19). Catalysed by imidazoleglycerol-phosphate dehydratase: hisB (EFP84_11430).
(7) 3-(Imidazol-4-yl)-2-oxopropyl phosphate <=> L-Histidinol phosphate. L-Histidinol phosphate + 2-Oxoglutarate <=> 3-(Imidazol-4-yl)-2-oxopropyl phosphate + L-Glutamate (R03243, EC 2.6.1.9). Catalysed by histidinol-phosphate aminotransferase: EFP84_05020, EFP84_18040.
(8) L-Histidinol phosphate <=> L-Histidinol. Reaction R03013. No gene is listed for this step.
(9) L-Histidinol <=> L-Histidinal. L-Histidinol + NAD+ <=> L-Histidinal + NADH + H+ (R03012, EC 1.1.1.23). Catalysed by histidinol dehydrogenase: hisD (EFP84_03165).
(10) L-Histidinal <=> L-Histidine. L-Histidinal + H2O + NAD+ <=> L-Histidine + NADH + H+ (R01163, EC 1.1.1.23). Catalysed by histidinol dehydrogenase: hisD.

Reaction sequence 10 (genes listed for only part of it):
(1) GTP <=> 2,5-Diamino-6-(5-phospho-D-ribosylamino)pyrimidin-4(3H)-one. GTP + 4 H2O <=> Formate + 2,5-Diamino-6-(5-phospho-D-ribosylamino)pyrimidin-4(3H)-one + 2 Orthophosphate (R00425, EC 3.5.4.25). Catalysed by 3,4-dihydroxy 2-butanone 4-phosphate synthase / GTP cyclohydrolase II: EFP84_17305.
(2) 2,5-Diamino-6-(5-phospho-D-ribosylamino)pyrimidin-4(3H)-one <=> 5-Amino-6-(5'-phosphoribosylamino)uracil. 2,5-Diamino-6-(5-phospho-D-ribosylamino)pyrimidin-4(3H)-one + H2O <=> 5-Amino-6-(5'-phosphoribosylamino)uracil + Ammonia (R03459, EC 3.5.4.26). Catalysed by diaminohydroxyphosphoribosylaminopyrimidine deaminase / 5-amino-6-(5-phosphoribosylamino)uracil reductase: EFP84_17295.
(3) 5-Amino-6-(5'-phosphoribosylamino)uracil <=> 5-Amino-6-(5'-phospho-D-ribitylamino)uracil. 5-Amino-6-(5'-phospho-D-ribitylamino)uracil + NADP+ <=> 5-Amino-6-(5'-phosphoribosylamino)uracil + NADPH + H+ (R03458, EC 1.1.1.193). Catalysed by diaminohydroxyphosphoribosylaminopyrimidine deaminase / 5-amino-6-(5-phosphoribosylamino)uracil reductase: EFP84_17295.
(4) 5-Amino-6-(5'-phospho-D-ribitylamino)uracil <=> 5-Amino-6-(1-D-ribitylamino)uracil. Reaction R07280. No gene is listed for this step.
(5) New starting compound: D-Ribulose 5-phosphate <=> L-3,4-Dihydroxybutan-2-one 4-phosphate. D-Ribulose 5-phosphate <=> L-3,4-Dihydroxybutan-2-one 4-phosphate + Formate (R07281, EC 4.1.99.12). Catalysed by 3,4-dihydroxy 2-butanone 4-phosphate synthase / GTP cyclohydrolase II: EFP84_17305.
(6) 5-Amino-6-(1-D-ribitylamino)uracil + L-3,4-Dihydroxybutan-2-one 4-phosphate <=> 6,7-Dimethyl-8-(D-ribityl)lumazine. 5-Amino-6-(1-D-ribitylamino)uracil + L-3,4-Dihydroxybutan-2-one 4-phosphate <=> 6,7-Dimethyl-8-(D-ribityl)lumazine + 2 H2O + Orthophosphate (R04457, EC 2.5.1.78). Catalysed by 6,7-dimethyl-8-ribityllumazine synthase: EFP84_15135.
(7) 6,7-Dimethyl-8-(D-ribityl)lumazine <=> Riboflavin. 2 6,7-Dimethyl-8-(D-ribityl)lumazine <=> Riboflavin + 5-Amino-6-(1-D-ribitylamino)uracil (R00066, EC 2.5.1.9). Catalysed by riboflavin synthase: EFP84_17300.
(8) Riboflavin <=> FMN. ATP + Riboflavin <=> ADP + FMN (R00549, EC 2.7.1.26). Catalysed by riboflavin kinase / FMN adenylyltransferase: EFP84_07905.
(9) FMN <=> FAD. ATP + FMN <=> Diphosphate + FAD (R00161, EC 2.7.7.2). Catalysed by riboflavin kinase / FMN adenylyltransferase: EFP84_07905.

Reaction sequence 11 (genes listed for only part of it):
(1) L-Glutamate <=> L-Glutamyl-tRNA(Glu). Reaction R05578. No gene is listed for this step.
(2) L-Glutamyl-tRNA(Glu) <=> (S)-4-Amino-5-oxopentanoate. L-Glutamyl-tRNA(Glu) + NADPH + H+ <=> (S)-4-Amino-5-oxopentanoate + tRNA(Glu) + NADP+ (R04109, EC 1.2.1.70). Catalysed by glutamyl-tRNA reductase: EFP84_19640.
(3) (S)-4-Amino-5-oxopentanoate <=> 5-Aminolevulinate. 5-Aminolevulinate <=> (S)-4-Amino-5-oxopentanoate (R02272, EC 5.4.3.8). Catalysed by glutamate-1-semialdehyde 2,1-aminomutase: EFP84_19625.
(4) 5-Aminolevulinate <=> Porphobilinogen. 2 5-Aminolevulinate <=> Porphobilinogen + 2 H2O (R00036, EC 4.2.1.24). Catalysed by porphobilinogen synthase: hemB (EFP84_19630).
(5) Porphobilinogen <=> Hydroxymethylbilane. 4 Porphobilinogen + H2O <=> Hydroxymethylbilane + 4 Ammonia (R00084, EC 2.5.1.61). Catalysed by hydroxymethylbilane synthase: EFP84_19635.
(6) Hydroxymethylbilane <=> Uroporphyrinogen III. Reaction R03165. No gene is listed for this step.
(7) Uroporphyrinogen III <=> Coproporphyrinogen III. Uroporphyrinogen III <=> Coproporphyrinogen III + 4 CO2 (R03197, EC 4.1.1.37). Catalysed by uroporphyrinogen decarboxylase: EFP84_19610.
(8) Coproporphyrinogen III <=> Protoporphyrinogen IX. Coproporphyrinogen III + 2 S-Adenosyl-L-methionine <=> Protoporphyrinogen IX + 2 CO2 + 2 L-Methionine + 2 5'-Deoxyadenosine (R06895, EC 1.3.98.3). Catalysed by oxygen-independent coproporphyrinogen III oxidase: hemN (EFP84_19605).
(9) Protoporphyrinogen IX <=> Protoporphyrin. Protoporphyrinogen IX + 3 Oxygen <=> Protoporphyrin + 3 Hydrogen peroxide (R03222, EC 1.3.3.4). Catalysed by protoporphyrinogen/coproporphyrinogen III oxidase: hemG (EFP84_19595).
(10) Protoporphyrin <=> Heme. Protoporphyrin + Fe2+ <=> Heme + 2 H+ (R00310, EC 4.98.1.1). Catalysed by protoporphyrin/coproporphyrin ferrochelatase: hemH (EFP84_19590).

Reaction sequence 12 (genes listed for only part of it):
(1) D-Glyceraldehyde 3-phosphate + Pyruvate <=> 1-Deoxy-D-xylulose 5-phosphate. Pyruvate + D-Glyceraldehyde 3-phosphate <=> 1-Deoxy-D-xylulose 5-phosphate + CO2 (R05636, EC 2.2.1.7). Catalysed by 1-deoxy-D-xylulose-5-phosphate synthase: dxs (EFP84_17095).
(2) 1-Deoxy-D-xylulose 5-phosphate <=> 2-C-Methyl-D-erythritol 4-phosphate. 2-C-Methyl-D-erythritol 4-phosphate + NADP+ <=> 1-Deoxy-D-xylulose 5-phosphate + NADPH + H+ (R05688, EC 1.1.1.267). Catalysed by 1-deoxy-D-xylulose-5-phosphate reductoisomerase: EFP84_17065.
(3) 2-C-Methyl-D-erythritol 4-phosphate <=> 4-(Cytidine 5'-diphospho)-2-C-methyl-D-erythritol. 2-C-Methyl-D-erythritol 4-phosphate + CTP <=> 4-(Cytidine 5'-diphospho)-2-C-methyl-D-erythritol + Diphosphate (R05633, EC 2.7.7.60). Catalysed by 2-C-methyl-D-erythritol 4-phosphate cytidylyltransferase: EFP84_07140.
(4) 4-(Cytidine 5'-diphospho)-2-C-methyl-D-erythritol <=> 2-Phospho-4-(cytidine 5'-diphospho)-2-C-methyl-D-erythritol. 4-(Cytidine 5'-diphospho)-2-C-methyl-D-erythritol + ATP <=> 2-Phospho-4-(cytidine 5'-diphospho)-2-C-methyl-D-erythritol + ADP (R05634, EC 2.7.1.148). Catalysed by 4-diphosphocytidyl-2-C-methyl-D-erythritol kinase: EFP84_08850.
(5) 2-Phospho-4-(cytidine 5'-diphospho)-2-C-methyl-D-erythritol <=> 2-C-Methyl-D-erythritol 2,4-cyclodiphosphate. 2-Phospho-4-(cytidine 5'-diphospho)-2-C-methyl-D-erythritol <=> 2-C-Methyl-D-erythritol 2,4-cyclodiphosphate + CMP (R05637, EC 4.6.1.12). Catalysed by 2-C-methyl-D-erythritol 2,4-cyclodiphosphate synthase: EFP84_08170.
(6) 2-C-Methyl-D-erythritol 2,4-cyclodiphosphate <=> 1-Hydroxy-2-methyl-2-butenyl 4-diphosphate. 2-C-Methyl-D-erythritol 2,4-cyclodiphosphate + 2 Reduced ferredoxin <=> 1-Hydroxy-2-methyl-2-butenyl 4-diphosphate + H2O + 2 Oxidized ferredoxin (R08689, EC 1.17.7.1). Catalysed by (E)-4-hydroxy-3-methylbut-2-enyl-diphosphate synthase: ispG (EFP84_16870). Alternatively: 1-Hydroxy-2-methyl-2-butenyl 4-diphosphate + H2O + Oxidized flavodoxin <=> 2-C-Methyl-D-erythritol 2,4-cyclodiphosphate + Reduced flavodoxin (R10859, EC 1.17.7.3). Catalysed by (E)-4-hydroxy-3-methylbut-2-enyl-diphosphate synthase: ispG.
(7) 1-Hydroxy-2-methyl-2-butenyl 4-diphosphate <=> Isopentenyl diphosphate. 1-Hydroxy-2-methyl-2-butenyl 4-diphosphate + 2 Reduced ferredoxin + 2 H+ <=> Isopentenyl diphosphate + 2 Oxidized ferredoxin + H2O (R05884, EC 1.17.7.4). Catalysed by 4-hydroxy-3-methylbut-2-en-1-yl diphosphate reductase: ispH (EFP84_01810).
(8) Isopentenyl diphosphate <=> Dimethylallyl diphosphate. Reaction R01123. No gene is listed for this step.

Reaction sequence 13 (genes listed for only part of it):
(1) Phosphoenolpyruvate + D-Erythrose 4-phosphate <=> 2-Dehydro-3-deoxy-D-arabino-heptonate 7-phosphate. Phosphoenolpyruvate + D-Erythrose 4-phosphate + H2O <=> 2-Dehydro-3-deoxy-D-arabino-heptonate 7-phosphate + Orthophosphate (R01826, EC 2.5.1.54). Catalysed by 3-deoxy-7-phosphoheptulonate synthase: EFP84_12575.
(2) 2-Dehydro-3-deoxy-D-arabino-heptonate 7-phosphate <=> 3-Dehydroquinate. 2-Dehydro-3-deoxy-D-arabino-heptonate 7-phosphate <=> 3-Dehydroquinate + Orthophosphate (R03083, EC 4.2.3.4). Catalysed by 3-dehydroquinate synthase: EFP84_16415, EFP84_18030.
(3) 3-Dehydroquinate <=> 3-Dehydroshikimate. 3-Dehydroquinate <=> 3-Dehydroshikimate + H2O (R03084, EC 4.2.1.10). Catalysed by 3-dehydroquinate dehydratase I: EFP84_11060.
(4) 3-Dehydroshikimate <=> Shikimate. Reaction R02413. No gene is listed for this step.
(5) Shikimate <=> Shikimate 3-phosphate. ATP + Shikimate <=> ADP + Shikimate 3-phosphate (R02412, EC 2.7.1.71). Catalysed by shikimate kinase: EFP84_20665.
(6) Shikimate 3-phosphate <=> 5-O-(1-Carboxyvinyl)-3-phosphoshikimate. Phosphoenolpyruvate + Shikimate 3-phosphate <=> Orthophosphate + 5-O-(1-Carboxyvinyl)-3-phosphoshikimate (R03460, EC 2.5.1.19). Catalysed by 3-phosphoshikimate 1-carboxyvinyltransferase: aroA (EFP84_16320).
(7) 5-O-(1-Carboxyvinyl)-3-phosphoshikimate <=> Chorismate. 5-O-(1-Carboxyvinyl)-3-phosphoshikimate <=> Chorismate + Orthophosphate (R01714, EC 4.2.3.5). Catalysed by chorismate synthase: EFP84_11585.

Reaction sequence 14 (genes listed for only part of it):
(1) L-Glutamyl-tRNA(Glu) <=> (S)-4-Amino-5-oxopentanoate. Reaction R04109 (EFP84_19640), as in step 2 of reaction sequence 11.
(2) (S)-4-Amino-5-oxopentanoate <=> 5-Aminolevulinate. Reaction R02272 (EFP84_19625), as in step 3 of reaction sequence 11.
(3) 5-Aminolevulinate <=> Porphobilinogen. Reaction R00036 (hemB), as in step 4 of reaction sequence 11.
(4) Porphobilinogen <=> Hydroxymethylbilane. Reaction R00084 (EFP84_19635), as in step 5 of reaction sequence 11.
(5) Hydroxymethylbilane <=> Uroporphyrinogen III. Reaction R03165. No gene is listed for this step.
(6) Uroporphyrinogen III <=> Precorrin 2. 2 S-Adenosyl-L-methionine + Uroporphyrinogen III <=> 2 S-Adenosyl-L-homocysteine + Precorrin 2 (R03194, EC 2.1.1.107). Catalysed by uroporphyrin-III C-methyltransferase: cobA (EFP84_10285), EFP84_12275.
(7) Precorrin 2 <=> Sirohydrochlorin. Precorrin 2 + NAD+ <=> Sirohydrochlorin + NADH + H+ (R03947, EC 1.3.1.76). Catalysed by precorrin-2 dehydrogenase: EFP84_10280.
(8) Sirohydrochlorin <=> Siroheme. Reaction R02864. No gene is listed for this step.

Reaction sequence 15 (genes listed for only part of it):
(1) Ammonia <=> L-Glutamine. ATP + L-Glutamate + Ammonia <=> ADP + Orthophosphate + L-Glutamine (R00253, EC 6.3.1.2). Catalysed by glutamine synthetase: glnA (EFP84_04665).
(2) L-Glutamine <=> Carbamoyl phosphate. 2 ATP + L-Glutamine + HCO3- + H2O <=> 2 ADP + Orthophosphate + L-Glutamate + Carbamoyl phosphate (R00575, EC 6.3.5.5). Catalysed by carbamoyl-phosphate synthase large subunit: EFP84_15915; carbamoyl-phosphate synthase small subunit: EFP84_16235.
(3) Carbamoyl phosphate <=> L-Citrulline. Carbamoyl phosphate + L-Ornithine <=> Orthophosphate + L-Citrulline (R01398, EC 2.1.3.3). Catalysed by ornithine carbamoyltransferase: EFP84_04020.
(4) L-Citrulline <=> N-(L-Arginino)succinate. ATP + L-Citrulline + L-Aspartate <=> AMP + Diphosphate + N-(L-Arginino)succinate (R01954, EC 6.3.4.5). Catalysed by argininosuccinate synthase: EFP84_10060.
(5) N-(L-Arginino)succinate <=> L-Arginine. N-(L-Arginino)succinate <=> Fumarate + L-Arginine (R01086, EC 4.3.2.1). Catalysed by argininosuccinate lyase: argH (EFP84_00985).
(6) L-Arginine <=> CO2 + Ammonia. Reaction R13308. No gene is listed for this step.

Reaction sequence 16 (genes listed for only part of it):
(1) Acetyl-CoA + Oxaloacetate <=> Citrate. Citrate + CoA <=> Acetyl-CoA + H2O + Oxaloacetate (R00351, EC 2.3.3.1). Catalysed by citrate synthase: EFP84_02810, EFP84_02815, EFP84_14475, EFP84_16935.
(2) Citrate <=> cis-Aconitate. Citrate <=> cis-Aconitate + H2O (R01325, EC 4.2.1.3). Catalysed by aconitate hydratase: EFP84_19810.
(3) cis-Aconitate <=> Isocitrate. Isocitrate <=> cis-Aconitate + H2O (R01900, EC 4.2.1.3). Catalysed by aconitate hydratase: EFP84_19810.
(4) Isocitrate <=> Glyoxylate. Reaction R00479. No gene is listed for this step.
(5) Acetyl-CoA + Glyoxylate => (S)-Malate. Reaction R00472 or R00473 then R10612. No gene is listed for this step.
(6) (S)-Malate <=> Oxaloacetate. (S)-Malate + NAD+ <=> Oxaloacetate + NADH + H+ (R00342, EC 1.1.1.37). Catalysed by malate dehydrogenase: EFP84_01315.

Reaction sequence 17:
(1) Dimethylallyl diphosphate + Isopentenyl diphosphate <=> Geranyl diphosphate. Dimethylallyl diphosphate + Isopentenyl diphosphate <=> Diphosphate + Geranyl diphosphate (R01658, EC 2.5.1.1). Catalysed by geranylgeranyl diphosphate synthase, type II: EFP84_12525.
(2) Geranyl diphosphate + Isopentenyl diphosphate <=> trans,trans-Farnesyl diphosphate. Geranyl diphosphate + Isopentenyl diphosphate <=> Diphosphate + trans,trans-Farnesyl diphosphate (R02003, EC 2.5.1.10). Catalysed by geranylgeranyl diphosphate synthase, type II: EFP84_12525.
(3) trans,trans-Farnesyl diphosphate + Isopentenyl diphosphate <=> Geranylgeranyl diphosphate. trans,trans-Farnesyl diphosphate + Isopentenyl diphosphate <=> Diphosphate + Geranylgeranyl diphosphate (R02061, EC 2.5.1.29). Catalysed by geranylgeranyl diphosphate synthase, type II: EFP84_12525.

Further reactions:
  Delta7-Avenasterol <=> 5-Dehydroavenasterol. Delta7-Avenasterol + 2 Ferrocytochrome b5 + Oxygen + 2 H+ <=> 5-Dehydroavenasterol + 2 Ferricytochrome b5 + 2 H2O (R07486, EC 1.14.19.20). Catalysed by Delta7-sterol 5-desaturase: EFP84_05150.
  Episterol <=> 5-Dehydroepisterol. Episterol + 2 Ferrocytochrome b5 + Oxygen + 2 H+ <=> 5-Dehydroepisterol + 2 Ferricytochrome b5 + 2 H2O (R07491, EC 1.14.19.20). Catalysed by Delta7-sterol 5-desaturase: EFP84_05150.
  3-Oxo-OPC8-CoA <=> OPC6-CoA. OPC6-CoA + Acetyl-CoA <=> CoA + 3-Oxo-OPC8-CoA (R07891, EC 2.3.1.16). Catalysed by acetyl-CoA acyltransferase: EFP84_03930, EFP84_11975.
  3-Oxo-OPC6-CoA <=> OPC4-CoA. OPC4-CoA + Acetyl-CoA <=> CoA + 3-Oxo-OPC6-CoA (R07895, EC 2.3.1.16). Catalysed by acetyl-CoA acyltransferase: EFP84_03930, EFP84_11975.
  3-Oxo-OPC4-CoA <=> (+)-7-Isojasmonic acid CoA. (+)-7-Isojasmonic acid CoA + Acetyl-CoA <=> CoA + 3-Oxo-OPC4-CoA (R07899, EC 2.3.1.16). Catalysed by acetyl-CoA acyltransferase: EFP84_03930, EFP84_11975.
  Acetyl-CoA <=> Acetoacetyl-CoA. 2 Acetyl-CoA <=> CoA + Acetoacetyl-CoA (R00238, EC 2.3.1.16, 2.3.1.9). Catalysed by acetyl-CoA C-acetyltransferase: EFP84_06740, EFP84_09970, EFP84_14065; acetyl-CoA acyltransferase: EFP84_03930, EFP84_11975.
  trans-Anhydromevalonate 5-phosphate <=> Isopentenyl phosphate. trans-Anhydromevalonate 5-phosphate <=> Isopentenyl phosphate + CO2 (R12895, EC 4.1.1.126). Catalysed by flavin prenyltransferase: EFP84_02190.
  2-Phosphoglycolate <=> Glycolate. 2-Phosphoglycolate + H2O <=> Glycolate + Orthophosphate (R01334, EC 3.1.3.18). Catalysed by phosphoglycolate phosphatase: EFP84_03970.
  Hydrogen peroxide <=> Oxygen. 2 Hydrogen peroxide <=> Oxygen + 2 H2O (R00009, EC 1.11.1.6). Catalysed by catalase: EFP84_00325.
  Glyoxylate + L-Glutamate <=> 2-Oxoglutarate + Glycine. Glycine + 2-Oxoglutarate <=> Glyoxylate + L-Glutamate (R00372, EC 2.6.1.-). Catalysed by 2-aminoadipate transaminase: EFP84_12085.
  Glycine <=> L-Serine. 5,10-Methylenetetrahydrofolate + Glycine + H2O <=> Tetrahydrofolate + L-Serine (R00945, EC 2.1.2.1). Catalysed by glycine hydroxymethyltransferase: EFP84_16165.
  Glycine <=> Ammonia. Glycine + Tetrahydrofolate + NAD+ <=> 5,10-Methylenetetrahydrofolate + Ammonia + CO2 + NADH + H+ (R01221, EC 1.4.1.27). Catalysed by glycine cleavage system P protein (glycine dehydrogenase): gcvP (EFP84_12410); dihydrolipoyl dehydrogenase: lpdA (EFP84_04070), lpdA (EFP84_16200); glycine cleavage system T protein (aminomethyltransferase): gcvT (EFP84_12420); glycine cleavage system H protein: gcvH (EFP84_12415).
  Demethylmenaquinol <=> Menaquinol. Demethylmenaquinol + S-Adenosyl-L-methionine <=> Menaquinol + S-Adenosyl-L-homocysteine (R09736, EC 2.1.1.163). Catalysed by demethylmenaquinone methyltransferase / 2-methoxy-6-polyprenyl-1,4-benzoquinol methylase: EFP84_20450.
  4-Hydroxybenzoate + all-trans-Polyprenyl diphosphate <=> 4-Hydroxy-3-polyprenylbenzoate. all-trans-Polyprenyl diphosphate + 4-Hydroxybenzoate <=> 4-Hydroxy-3-polyprenylbenzoate + Diphosphate (R05000, EC 2.5.1.39). Catalysed by 4-hydroxybenzoate polyprenyltransferase: EFP84_02195.
  4-Hydroxy-3-polyprenylbenzoate <=> 2-Polyprenylphenol. 2-Polyprenylphenol + CO2 <=> 4-Hydroxy-3-polyprenylbenzoate (R04985, EC 4.1.1.98). Catalysed by flavin prenyltransferase: EFP84_02190.
  2-Methoxy-6-all-trans-polyprenyl-1,4-benzoquinol <=> 5-Methoxy-2-methyl-3-(all-trans-polyprenyl)benzene-1,4-diol. S-Adenosyl-L-methionine + 2-Methoxy-6-all-trans-polyprenyl-1,4-benzoquinol <=> S-Adenosyl-L-homocysteine + 5-Methoxy-2-methyl-3-(all-trans-polyprenyl)benzene-1,4-diol (R09737, EC 2.1.1.201). Catalysed by demethylmenaquinone methyltransferase / 2-methoxy-6-polyprenyl-1,4-benzoquinol methylase: EFP84_20450.
  D-Fructose 6-phosphate <=> D-Mannose 6-phosphate. D-Mannose 6-phosphate <=> D-Fructose 6-phosphate (R00772, EC 5.3.1.8). Catalysed by mannose-6-phosphate isomerase: EFP84_07875.
  D-Mannose 6-phosphate <=> D-Mannose 1-phosphate (R01818, EC 5.4.2.8). Catalysed by phosphomannomutase: glmM (EFP84_12845).
  D-Mannose 1-phosphate <=> GDP-mannose. GTP + D-Mannose 1-phosphate <=> Diphosphate + GDP-mannose (R00885, EC 2.7.7.13). Catalysed by mannose-1-phosphate guanylyltransferase: EFP84_17775.
  Anthraniloyl-CoA <=> 2-Methylquinolin-4-ol. Anthraniloyl-CoA + 2 Malonyl-CoA <=> 2-Methylquinolin-4-ol + 3 CO2 + 3 CoA (R12049, EC 2.3.1.-). Catalysed by acyl carrier protein: acpP (EFP84_16400).
  Indoleglycerol phosphate <=> Indole. Indoleglycerol phosphate <=> Indole + D-Glyceraldehyde 3-phosphate (R02340, EC 4.2.1.20). Catalysed by tryptophan synthase alpha chain: EFP84_17085; tryptophan synthase beta chain: trpB.
  L-Methionine <=> S-Adenosyl-L-methionine. Orthophosphate + Diphosphate + S-Adenosyl-L-methionine <=> ATP + L-Methionine + H2O (R00177, EC 2.5.1.6). Catalysed by S-adenosylmethionine synthetase: EFP84_03655.
  Chorismate <=> Prephenate (R01715, EC 5.4.99.5). Catalysed by chorismate mutase / prephenate dehydratase: pheA (EFP84_16310).
  Prephenate <=> Phenylpyruvate. Prephenate <=> Phenylpyruvate + H2O + CO2 (R01373, EC 4.2.1.51). Catalysed by chorismate mutase / prephenate dehydratase: pheA.

Name of this pathway: Biosynthesis of secondary metabolites - Leptospira kmetyi
KEGG pathway lkm01110
Class: Pathway map
